# Carbon fixation in photosynthetic organisms - Vibrio sp. STUT-A11
KEGG pathway vib00710
Organism: Vibrio sp. STUT-A11 (Prokaryotes > Bacteria > other Gammaproteobacteria > Vibrio)
Derived from the reference map by orthology, which does not show that the pathway is active here.
Only part of this genome's gene assignments is listed here.
Class: Metabolism > Energy metabolism

[CAM (Crassulacean acid metabolism), dark (module M00168, complete in this genome)]
1) Phosphoenolpyruvate + CO2 => Oxaloacetate. Orthophosphate + Oxaloacetate <=> H2O + Phosphoenolpyruvate + CO2 (R00345, EC 4.1.1.31). Catalysed by phosphoenolpyruvate carboxylase: ppc (VspSTUT11_02450).
2) Oxaloacetate => (S)-Malate. (S)-Malate + NAD+ <=> Oxaloacetate + NADH + H+ (R00342, EC 1.1.1.37). Catalysed by malate dehydrogenase: mdh (VspSTUT11_26420).

[Reductive pentose phosphate cycle (Calvin cycle) (module M00165, partly present)]
1) CO2 + D-Ribulose 1,5-bisphosphate => 3-Phospho-D-glycerate. Reaction R00024.
2) 3-Phospho-D-glycerate => 3-Phospho-D-glyceroyl phosphate. ATP + 3-Phospho-D-glycerate <=> ADP + 3-Phospho-D-glyceroyl phosphate (R01512, EC 2.7.2.3). Catalysed by phosphoglycerate kinase: pgk (VspSTUT11_03910).
3) 3-Phospho-D-glyceroyl phosphate => D-Glyceraldehyde 3-phosphate. D-Glyceraldehyde 3-phosphate + Orthophosphate + NAD+ <=> 3-Phospho-D-glyceroyl phosphate + NADH + H+ (R01061, EC 1.2.1.12). Catalysed by glyceraldehyde 3-phosphate dehydrogenase (phosphorylating): VspSTUT11_08040.
4) D-Glyceraldehyde 3-phosphate <=> Glycerone phosphate (R01015, EC 5.3.1.1). Catalysed by triosephosphate isomerase (TIM): tpiA (VspSTUT11_27170).
5) D-Glyceraldehyde 3-phosphate + Glycerone phosphate => D-Fructose 1,6-bisphosphate. D-Fructose 1,6-bisphosphate <=> Glycerone phosphate + D-Glyceraldehyde 3-phosphate (R01068, EC 4.1.2.13). Catalysed by fructose-bisphosphate aldolase, class II: VspSTUT11_03920.
6) D-Fructose 1,6-bisphosphate => D-Fructose 6-phosphate. D-Fructose 1,6-bisphosphate + H2O <=> D-Fructose 6-phosphate + Orthophosphate (R00762, EC 3.1.3.11). Catalysed by fructose-1,6-bisphosphatase I: fbp (VspSTUT11_26520).
7) D-Fructose 6-phosphate + D-Glyceraldehyde 3-phosphate => D-Erythrose 4-phosphate + D-Xylulose 5-phosphate. Reaction R01067.
8) D-Erythrose 4-phosphate + Glycerone phosphate => Sedoheptulose 1,7-bisphosphate. Sedoheptulose 1,7-bisphosphate <=> Glycerone phosphate + D-Erythrose 4-phosphate (R01829, EC 4.1.2.13). Catalysed by fructose-bisphosphate aldolase, class II: VspSTUT11_03920.
9) From the product of step 7: D-Erythrose 4-phosphate + D-Fructose 6-phosphate => Sedoheptulose 7-phosphate + D-Glyceraldehyde 3-phosphate. Sedoheptulose 7-phosphate + D-Glyceraldehyde 3-phosphate <=> D-Erythrose 4-phosphate + D-Fructose 6-phosphate (R08575, EC 2.2.1.2). Catalysed by transaldolase: tal (VspSTUT11_37940).
10) From the product of step 8: Sedoheptulose 1,7-bisphosphate => Sedoheptulose 7-phosphate. Reaction R01845.
11) Sedoheptulose 7-phosphate + D-Glyceraldehyde 3-phosphate => D-Ribose 5-phosphate + D-Xylulose 5-phosphate. Reaction R01641.
12) D-Ribose 5-phosphate <=> D-Ribulose 5-phosphate (R01056, EC 5.3.1.6). Catalysed by ribose 5-phosphate isomerase A: rpiA (VspSTUT11_03980).
13) From the product of step 11: D-Xylulose 5-phosphate => D-Ribulose 5-phosphate. Reaction R01529.
14) D-Ribulose 5-phosphate => D-Ribulose 1,5-bisphosphate. Reaction R01523.

[Further reactions]
Oxaloacetate => Phosphoenolpyruvate. ATP + Oxaloacetate <=> ADP + Phosphoenolpyruvate + CO2 (R00341, EC 4.1.1.49). Catalysed by phosphoenolpyruvate carboxykinase (ATP): pckA (VspSTUT11_28410).

[Modules complete in this genome]
CAM (Crassulacean acid metabolism), dark (M00168)
